Naphthalene degradation in Anaerobaculum mobile (strain ATCC BAA-54 / DSM 13181 / NGA)
Subsystem of Path2Models BMID000000142336, a genome-scale metabolic model of Anaerobaculum mobile (strain ATCC BAA-54 / DSM 13181 / NGA). It holds 2 reactions and 1 gene.
The model assigns no subsystems; reactions are grouped by the KEGG pathway of their KEGG reaction, so a group may be only a fragment of its pathway. Arrows are two-way because the pipeline did not curate directions.

reaction | equation | compartment | EC | gene rule | PMID
1-hydroxymethylnaphthalene:NAD+ oxidoreductase | H(+) + NADH(2-) + 1-naphthaldehyde ⇌ (1-naphthyl)methanol + NAD(+) | intracellular | 1.1.1.1 | Anamo_1314 | -
(2-naphthyl)methanol:NAD+ oxidoreductase | H(+) + NADH(2-) + 2-naphthaldehyde ⇌ (2-naphthyl)methanol + NAD(+) | intracellular | 1.1.1.1, 1.1.1.90 | Anamo_1314 | -